A KEGG organism pathway
Organism: Acidithiobacillus ferrooxidans ATCC 23270 (Prokaryotes > Bacteria > other Pseudomonadota > Acidithiobacillus)
Genes are placed on KEGG's reference pathway by orthology. The organism may not use every step.

## Reaction sequence 1
Step 1: beta-D-Glucose 6-phosphate => D-Glucono-1,5-lactone 6-phosphate. beta-D-Glucose 6-phosphate + NADP+ <=> D-Glucono-1,5-lactone 6-phosphate + NADPH + H+ (R02736, EC 1.1.1.363, 1.1.1.49). Catalysed by glucose-6-phosphate 1-dehydrogenase: zwf (AFE_2025). Alternatively: beta-D-Glucose 6-phosphate + NAD+ <=> D-Glucono-1,5-lactone 6-phosphate + NADH + H+ (R10907, EC 1.1.1.363). Catalysed by glucose-6-phosphate 1-dehydrogenase: zwf.
Step 2: D-Glucono-1,5-lactone 6-phosphate => 6-Phospho-D-gluconate. D-Glucono-1,5-lactone 6-phosphate + H2O <=> 6-Phospho-D-gluconate (R02035, EC 3.1.1.31). Catalysed by 6-phosphogluconolactonase: pgl (AFE_2833).
Step 3: 6-Phospho-D-gluconate => D-Ribulose 5-phosphate. 6-Phospho-D-gluconate + NADP+ <=> D-Ribulose 5-phosphate + CO2 + NADPH + H+ (R01528, EC 1.1.1.44). Catalysed by 6-phosphogluconate dehydrogenase: AFE_2024. Alternatively: 6-Phospho-D-gluconate + NAD+ <=> D-Ribulose 5-phosphate + CO2 + NADH + H+ (R10221, EC 1.1.1.343). Catalysed by 6-phosphogluconate dehydrogenase: AFE_2024.
Step 4: D-Ribulose 5-phosphate <=> D-Xylulose 5-phosphate (R01529, EC 5.1.3.1). Catalysed by ribulose-phosphate 3-epimerase: rpe (AFE_3247).
Step 5: From the product of step 3: D-Ribulose 5-phosphate <=> D-Ribose 5-phosphate. D-Ribose 5-phosphate <=> D-Ribulose 5-phosphate (R01056, EC 5.3.1.6). Catalysed by ribose 5-phosphate isomerase A: rpiA (AFE_0629).
Step 6: D-Ribose 5-phosphate + D-Xylulose 5-phosphate <=> Sedoheptulose 7-phosphate + D-Glyceraldehyde 3-phosphate. Sedoheptulose 7-phosphate + D-Glyceraldehyde 3-phosphate <=> D-Ribose 5-phosphate + D-Xylulose 5-phosphate (R01641, EC 2.2.1.1). Catalysed by transketolase: tkt-1 (AFE_1843), tkt-2 (AFE_3252).
Step 7: Sedoheptulose 7-phosphate + D-Glyceraldehyde 3-phosphate <=> D-Erythrose 4-phosphate + D-Fructose 6-phosphate (R08575, EC 2.2.1.2). Catalysed by transaldolase: tal (AFE_0419).
Step 8: D-Erythrose 4-phosphate + D-Xylulose 5-phosphate <=> D-Fructose 6-phosphate + D-Glyceraldehyde 3-phosphate. D-Fructose 6-phosphate + D-Glyceraldehyde 3-phosphate <=> D-Erythrose 4-phosphate + D-Xylulose 5-phosphate (R01067, EC 2.2.1.1). Catalysed by transketolase: tkt-1, tkt-2.
Step 9: D-Fructose 6-phosphate <=> alpha-D-Glucose 6-phosphate. alpha-D-Glucose 6-phosphate <=> D-Fructose 6-phosphate (R13199, EC 5.3.1.9). Catalysed by glucose-6-phosphate isomerase: pgi (AFE_2924).
Step 10: alpha-D-Glucose 6-phosphate <=> beta-D-Glucose 6-phosphate (R02739, EC 5.3.1.9). Catalysed by glucose-6-phosphate isomerase: pgi.

## Reaction sequence 2 (genes listed for only part of it)
Step 1: D-Ribulose 5-phosphate + Formaldehyde <=> D-arabino-Hex-3-ulose 6-phosphate. Reaction R05338. No gene is listed for this step.
Step 2: D-arabino-Hex-3-ulose 6-phosphate <=> D-Fructose 6-phosphate. Reaction R05339. No gene is listed for this step.
Step 3: D-Fructose 6-phosphate => D-Fructose 1,6-bisphosphate. ATP + D-Fructose 6-phosphate <=> ADP + D-Fructose 1,6-bisphosphate (R00756, EC 2.7.1.11). Catalysed by 6-phosphofructokinase 2: AFE_1807.
Step 4: D-Fructose 1,6-bisphosphate <=> D-Glyceraldehyde 3-phosphate. D-Fructose 1,6-bisphosphate <=> Glycerone phosphate + D-Glyceraldehyde 3-phosphate (R01068, EC 4.1.2.13). Catalysed by fructose-bisphosphate aldolase, class II: AFE_1676, fba (AFE_3248); fructose-bisphosphate aldolase / 6-deoxy-5-ketofructose 1-phosphate synthase: AFE_1802.

## Further reactions
* D-Ribose 5-phosphate <=> 5-Phospho-alpha-D-ribose 1-diphosphate. ATP + D-Ribose 5-phosphate <=> AMP + 5-Phospho-alpha-D-ribose 1-diphosphate (R01049, EC 2.7.6.1). Catalysed by ribose-phosphate pyrophosphokinase: prsA (AFE_2766).
* D-Xylulose 5-phosphate => D-Glyceraldehyde 3-phosphate. D-Xylulose 5-phosphate + Orthophosphate <=> Acetyl phosphate + D-Glyceraldehyde 3-phosphate + H2O (R01621, EC 4.1.2.9). Catalysed by xylulose-5-phosphate/fructose-6-phosphate phosphoketolase: xfp (AFE_2053).
* D-Fructose 1,6-bisphosphate => D-Fructose 6-phosphate. D-Fructose 1,6-bisphosphate + H2O <=> D-Fructose 6-phosphate + Orthophosphate (R00762, EC 3.1.3.11). Catalysed by fructose-1,6-bisphosphatase II: glpX (AFE_3253); fructose-1,6-bisphosphatase I: fbp (AFE_0189).
* alpha-D-Glucose 6-phosphate <=> beta-D-Fructose 6-phosphate (R02740, EC 5.3.1.9). Catalysed by glucose-6-phosphate isomerase: pgi.
* alpha-D-Ribose 1-phosphate <=> D-Ribose 5-phosphate (R01057, EC 5.4.2.2). Catalysed by phosphoglucomutase: AFE_2324.
* beta-D-Glucose <=> D-Glucono-1,5-lactone. beta-D-Glucose + NAD+ <=> D-Glucono-1,5-lactone + NADH + H+ (R01520, EC 1.1.1.47). Catalysed by glucose 1-dehydrogenase: AFE_1857, AFE_2225.
* beta-D-Glucose <=> D-Glucono-1,5-lactone. beta-D-Glucose + NADP+ <=> D-Glucono-1,5-lactone + NADPH + H+ (R01521, EC 1.1.1.47). Catalysed by glucose 1-dehydrogenase: AFE_1857, AFE_2225.
* D-Ribose 1,5-bisphosphate => 5-Phospho-alpha-D-ribose 1-diphosphate. D-Ribose 1,5-bisphosphate + ATP <=> 5-Phospho-alpha-D-ribose 1-diphosphate + ADP (R06836, EC 2.7.4.23). Catalysed by ribose 1,5-bisphosphokinase: AFE_2286.

The pathway described above: Pentose phosphate pathway - Acidithiobacillus ferrooxidans ATCC 23270
KEGG pathway afr00030
Class: Metabolism > Carbohydrate metabolism

## Modules complete in this genome
* Pentose phosphate pathway (Pentose phosphate cycle) (M00004)
* PRPP biosynthesis, ribose-5P => PRPP (M00005)
* Pentose phosphate pathway, oxidative phase, glucose-6P => ribulose-5P (M00006)
* Pentose phosphate pathway, non-oxidative phase, fructose-6P => ribose-5P (M00007)
